One subsystem of KBase model GCF_000550805.1, a genome-scale metabolic model of Corynebacterium vitaeruminis DSM 20294: 8 reactions and 9 genes.
The model file names no subsystems; reactions are grouped by the subsystem or pathway that their identifiers have in BiGG, VMH, KEGG or MetaCyc, so a group may be only a fragment of its pathway.

reaction | equation | compartment | EC | gene rule | PMID
(S)-Lactaldehyde:NADP+ oxidoreductase | NADP + L-Lactaldehyde <=> NADPH + H+ + 2-Oxopropanal | cytosol | 1.1.1.283, 1.2.1.49 | B843_RS00300 | -
(S)-lactaldehyde:NAD+ oxidoreductase | H2O + NAD + L-Lactaldehyde <=> NADH + 2 H+ + L-Lactate | cytosol | 1.2.1.-, 1.2.1.21, 1.2.1.22 | B843_RS00155 | -
(S)-Lactate:ferricytochrome-c 2-oxidoreductase | 2 Cytochrome c3+ + L-Lactate <=> Pyruvate + 2 H+ + 2 Cytochrome c2+ | cytosol | 1.1.2.3 | B843_RS12425 | -
Acetyl phosphate phosphohydrolase | H2O + Acetylphosphate => Phosphate + Acetate + H+ | cytosol | 3.6.1.7 | B843_RS08690 | -
acetyl-CoA:glyoxylate C-acetyltransferase (thioester-hydrolysing, carboxymethyl-forming) | H2O + Acetyl-CoA + Glyoxalate => CoA + H+ + L-Malate | cytosol | 2.3.3.9, 4.1.3.2 | B843_RS04750 | -
(S)-Malate:(acceptor) oxidoreductase | FAD + H+ + L-Malate <=> Oxaloacetate + FADH2 | cytosol | 1.1.5.4 | B843_RS08415 | -
phosphate:oxaloacetate carboxy-lyase (adding phosphate;phosphoenolpyruvate-forming) | Phosphate + Oxaloacetate + H+ <=> H2O + CO2 + Phosphoenolpyruvate | cytosol | 4.1.1.31 | B843_RS07455 and B843_RS04005 | -
(S)-Malate:NADP+ oxidoreductase(oxaloacetate-decarboxylating) | NADP + L-Malate => NADPH + CO2 + Pyruvate | cytosol | 1.1.1.40 | B843_RS11965 | -

Subsystem: Pyruvate metabolism